AGORA2 Enterobacter cloacae subsp dissolvens SDM: Exchange/demand reaction
Organism: Enterobacter cloacae subsp dissolvens SDM
230 reactions and 112 genes.

- ATP + H2O => ADP + H+ + phosphate in the cytosol. Demand for ATP, Cytosolic, no gene assigned.
- => DNA replication in the cytosol. DNA replication, encoded by unknown gene and A3UG_RS19495 and A3UG_RS06355 and (dnaG [WP_014833324.1] or A3UG_RS19755 or WP_014830126.1 or WP_014830798.1) and (A3UG_RS13015 or WP_014832223.1) and unknown genes and A3UG_RS05430 and A3UG_RS19560 and (WP_014832733.1 or A3UG_RS16045) and A3UG_RS00005 and (WP_014830030.1 or A3UG_RS00020) and A3UG_RS04245 and A3UG_RS22410 and A3UG_RS08760 and unknown gene and A3UG_RS16680 and A3UG_RS22775 and unknown gene and A3UG_RS00010 and unknown gene and A3UG_RS01620 and unknown gene.
- => Protein biosynthesis in the cytosol. Protein biosynthesis, encoded by A3UG_RS00715 and unknown gene and A3UG_RS17505 and A3UG_RS09355 and A3UG_RS03525 and A3UG_RS21180 and A3UG_RS02320 and A3UG_RS21135 and A3UG_RS20690 and A3UG_RS21050 and A3UG_RS21025 and A3UG_RS16615 and A3UG_RS21125 and A3UG_RS14145 and A3UG_RS09365 and (A3UG_RS20980 or WP_014833513.1) and A3UG_RS21130 and A3UG_RS08710 and (A3UG_RS02850 or A3UG_RS21375) and A3UG_RS21035 and A3UG_RS17085 and A3UG_RS01095 and A3UG_RS21085 and A3UG_RS04170 and A3UG_RS21105 and A3UG_RS21145 and unknown gene and A3UG_RS21060 and A3UG_RS21055 and A3UG_RS19750 and A3UG_RS01090 and A3UG_RS07810 and A3UG_RS21065 and A3UG_RS20470 and A3UG_RS09345 and A3UG_RS09360 and (A3UG_RS21040 or A3UG_RS05355) and A3UG_RS21070 and A3UG_RS20610 and A3UG_RS17520 and A3UG_RS18845 and A3UG_RS01265 and A3UG_RS20465 and A3UG_RS14185 and unknown gene and A3UG_RS20360 and A3UG_RS00720 and A3UG_RS02305 and A3UG_RS21110 and A3UG_RS09370 and A3UG_RS21185 and A3UG_RS06365 and A3UG_RS21140 and A3UG_RS20685 and A3UG_RS21080 and A3UG_RS21100 and A3UG_RS09870 and A3UG_RS01260 and A3UG_RS21090 and A3UG_RS21015 and A3UG_RS21095 and A3UG_RS15635 and A3UG_RS21075 and unknown gene and A3UG_RS01270 and A3UG_RS21120 and A3UG_RS21030 and A3UG_RS07645 and A3UG_RS05585 and A3UG_RS21150 and A3UG_RS04265 and A3UG_RS23355 and (A3UG_RS22770 or A3UG_RS05350) and A3UG_RS17945 and A3UG_RS21115 and A3UG_RS03515 and A3UG_RS02315.
- => RNA transcription in the cytosol. RNA transcription, encoded by A3UG_RS21020 and (WP_014833841.1 or A3UG_RS23350) and A3UG_RS01275 and A3UG_RS16445 and A3UG_RS01280 and A3UG_RS19665 and unknown gene and (rnc [WP_003860711.1] or A3UG_RS17315) and A3UG_RS19760 and (A3UG_RS20380 or nusA [WP_013098917.1]) and A3UG_RS17510 and unknown genes.
Boundary reactions, cytosol, leaves the system: 2-(Hydroxymethyl)phenol; 4-Hydroxy-benzyl alcohol; 5-deoxyribose; 5-Methylthio-D-ribose; S-Adenosyl-4-methylthio-2-oxobutanoate; Hydroquinone; Sodium; Biotin; 5-Deoxyadenosine; KDO(2)-lipid IV(A) with laurate; [ThiS protein].
Boundary reactions, cytosol, both ways: 4,5-dihydroxy-2,3-pentanedione; Produced biomass; Sulfur; Thiocarboxy-[ThiS protein].
Boundary reactions, extracellular space, both ways: (S)-propane-1,2-diol; 1,5-Diaminopentane; 2-Dehydro-3-deoxy-D-gluconate; 2-Demethylmenaquinone 8; (3,4-dihydroxyphenyl)acetate; L-dopa; 3-Hydroxyphenylacetate; (4-hydroxyphenyl)acetaldehyde; 5-Fluorouracil; 5-Methylthioadenosine; 7-Aminoclonazepam; chenodeoxycholate; L-cysteate(1-); Acetate; Acetaldehyde; N-acetyl-D-glucosamine; (R)-Acetoin; Adenosine; Adenosylcobalamin; 2-Oxoglutarate; D-alanine; L-alanine; L-alanyl-L-aspartate; L-alanyl-L-glutamine; L-alanyl-L-glutamate; L-alanylglycine; L-alanyl-L-histidine; L-alanyl-L-leucine; L-alanyl-L-threonine; Allantoin; 7-Amino Nitrozepam; L-arabinose; Arabinotriose; Arbutin; L-arginine; L-asparagine; arsenite; arsenate; L-aspartate; (R)-3-hydroxybutyrate; R R 2 3 Butanediol; Biotin; butanesulfonate; benzoate; Benzamide; calcium(2+); Cob(I)alamin; Cob(II)alamin; Cadmium; cellobiose; L-cysteinylglycine; Chloramphenicol; Choline; Cholate; Citrate; Chloride; Carbon dioxide; Co2+; cytosine; Cu2+; Cytidine; Clonazepam; 2-deoxyadenosine; deoxycholic acid; Deoxycytidine; Gemcitabine; 2,2-Difluorodeoxyuridine; glycochenodeoxycholate; Deoxyguanosine; Diacetyl; Deoxyinosine; Dimethyl sulfide; Dimethyl sulfoxide; Dopamine; 2-deoxy-D-ribose; Deoxyuridine; ethanesulfonate; Ethanol; 5-Fluorocytosine; Fe2+; Fe3+; Ferrichrome; Formate; D-Fructose; L-Fucose 1-phosphate; Fumarate; D-Glucose 6-phosphate; D-Galactose; D-Galactarate; D-Galactonate; galactitol; D-Galacturonate; D-Glucosamine; glycocholate; D-glucose; D-gluconate; D-glucarate(2-); D-glucuronate; L-glutamine; L-glutamate; Glycine; Glycyl-L-asparagine; Glycyl-L-aspartate; glycine betaine; Glycerol; Glycerol 3-phosphate; Gly-Cys; Glycyl-L-glutamine; Glycyl-L-glutamate; Glycylleucine; Glycyl-L-methionine; Glycylphenylalanine; Glycylproline; Glycyl-L-tyrosine; Guanosine; proton; Water; Hydrogen sulfide; Hexadecanoate (n-C16:0); hexanesulfonate; Hg2+; L-histidine; Hypoxanthine; L-isoleucine; Inosine; Isethionic acid; potassium; D-lactate; L-lactate; Lactulose; Lactose; L-leucine; L-lysine; L-malate; Maltose; Maltohexaose; maltotriose; D-Mannose; D-Mannose 6-phosphate; mannotriose (beta-1,4); Melibiose; methanol; D-Methionine; L-methionine; L-methionyl-L-alanine; L-methionine-R-sulfoxide; L-Methionine Sulfoxide; magnesium; Mn2+; D-Mannitol.
Boundary reactions, extracellular space, both ways: 3-(n-Morpholino)Propanesulfonic Acid; Menaquinone 8; methanesulfonate; Sodium; Nitrosochloramphenicol; Ammonium; nickel; NMN; Nitrite; Nitrate; Nitrazepam, Benzalin, Neozepam; O2; octadecanoate (n-C18:0); Ornithine; oxalate(2-); Lead; p-Cresol; L-phenylalanine; Protoheme; hydrogenphosphate; Pimelate; (R)-Pantothenate; Diphosphate; Phenylpropanoate; L-proline; Putrescine; R406; R788 (Fostamatinib); Raffinose; D-ribose; L-Rhamnose; Salicin; D-glucitol; D-serine; L-serine; Siroheme; sulfate; Spermidine; Stachyose; Succinate; Sucrose; sulfoacetate; Taurine; taurocholate; taurochenodeoxycholate; Taurodeoxycholic acid; Thiamin; L-threonine; Thymidine; Trehalose; L-tryptophan; thiosulfate(2-); tetradecanoate (n-C14:0); L-tyrosine; uracil; Urea; Uridine; L-valine; Xanthine; aldehydo-D-xylose; Zinc.

Genes: A3UG_RS19495, A3UG_RS06355, dnaG, A3UG_RS19755, WP_014830126.1, WP_014830798.1, A3UG_RS13015, WP_014832223.1, A3UG_RS05430, A3UG_RS19560, WP_014832733.1, A3UG_RS16045, A3UG_RS00005, WP_014830030.1, A3UG_RS00020, A3UG_RS04245, A3UG_RS22410, A3UG_RS08760, A3UG_RS16680, A3UG_RS22775, A3UG_RS00010, A3UG_RS01620, A3UG_RS00715, A3UG_RS17505, A3UG_RS09355, A3UG_RS03525, A3UG_RS21180, A3UG_RS02320, A3UG_RS21135, A3UG_RS20690, A3UG_RS21050, A3UG_RS21025, A3UG_RS16615, A3UG_RS21125, A3UG_RS14145, A3UG_RS09365, A3UG_RS20980, WP_014833513.1, A3UG_RS21130, A3UG_RS08710, A3UG_RS02850, A3UG_RS21375, A3UG_RS21035, A3UG_RS17085, A3UG_RS01095, A3UG_RS21085, A3UG_RS04170, A3UG_RS21105, A3UG_RS21145, A3UG_RS21060, A3UG_RS21055, A3UG_RS19750, A3UG_RS01090, A3UG_RS07810, A3UG_RS21065, A3UG_RS20470, A3UG_RS09345, A3UG_RS09360, A3UG_RS21040, A3UG_RS05355, A3UG_RS21070, A3UG_RS20610, A3UG_RS17520, A3UG_RS18845, A3UG_RS01265, A3UG_RS20465, A3UG_RS14185, A3UG_RS20360, A3UG_RS00720, A3UG_RS02305, A3UG_RS21110, A3UG_RS09370, A3UG_RS21185, A3UG_RS06365, A3UG_RS21140, A3UG_RS20685, A3UG_RS21080, A3UG_RS21100, A3UG_RS09870, A3UG_RS01260, A3UG_RS21090, A3UG_RS21015, A3UG_RS21095, A3UG_RS15635, A3UG_RS21075, A3UG_RS01270, A3UG_RS21120, A3UG_RS21030, A3UG_RS07645, A3UG_RS05585, A3UG_RS21150, A3UG_RS04265, A3UG_RS23355, A3UG_RS22770, A3UG_RS05350, A3UG_RS17945, A3UG_RS21115, A3UG_RS03515, A3UG_RS02315, A3UG_RS21020, WP_014833841.1, A3UG_RS23350, A3UG_RS01275, A3UG_RS16445, A3UG_RS01280, A3UG_RS19665, rnc, A3UG_RS17315, A3UG_RS19760, A3UG_RS20380, nusA, A3UG_RS17510